Generated by homology with MetaCyc database (JunGeng/Microbiota-D3): L-proline biosynthesis III
Organism: Eggerthella lenta DSM 2243
3 reactions and 3 genes.

1. glutamate 5-kinase;gamma-glutamyl kinase (GLUTKIN-RXN), EC 2.7.2.11
   ATP + L-glutamate -> ADP + gamma-L-glutamyl 5-phosphate  (system)
   Genes: proB
   Rhea 14878; KEGG R00239

2. glutamate-5-semialdehyde dehydrogenase;gamma-glutamyl phosphate reductase (GLUTSEMIALDEHYDROG-RXN), EC 1.2.1.41
   gamma-L-glutamyl 5-phosphate + NADPH + H+ -> L-glutamate-5-semialdehyde + NADP+ + phosphate  (system)
   Genes: LUA64_RS09695
   Rhea 19543; KEGG R03313

3. pyrroline-5-carboxylate reductase;PCA reductase (PYRROLINECARBREDUCT-RXN), EC 1.5.1.2
   (S)-1-pyrroline-5-carboxylate + NADH-P-OR-NOP + 2 H+ -> NAD(P)+ + L-proline  (system)
   Genes: WP_015761060.1
   Rhea 14107; KEGG R01248, R01251

Genes: LUA64_RS09695, proB, WP_015761060.1